A KEGG organism pathway
Organism: Borreliella yangtzensis (Prokaryotes > Bacteria > Spirochaetota > Borreliella)
Derived from the reference map by orthology, which does not show that the pathway is active here.

[Reaction sequence 1]
1) UMP <=> UDP. ATP + UMP <=> ADP + UDP (R00158, EC 2.7.4.22). Catalysed by uridylate kinase: pyrH (QIA34_03405).
2) UDP <=> UTP. ATP + UDP <=> ADP + UTP (R00156, EC 2.7.4.6). Catalysed by nucleoside-diphosphate kinase: QIA34_02885.
3) UTP => CTP. ATP + UTP + Ammonia <=> ADP + Orthophosphate + CTP (R00571, EC 6.3.4.2). Catalysed by CTP synthase: pyrG (QIA34_03425). Alternatively: ATP + UTP + L-Glutamine + H2O <=> ADP + Orthophosphate + CTP + L-Glutamate (R00573, EC 6.3.4.2). Catalysed by CTP synthase: pyrG.
4) CTP <=> CDP. ATP + CDP <=> ADP + CTP (R00570, EC 2.7.4.6). Catalysed by nucleoside-diphosphate kinase: QIA34_02885.

[Reaction sequence 2 (genes listed for only part of it)]
1) IMP => Xanthosine 5'-phosphate. IMP + NAD+ + H2O <=> Xanthosine 5'-phosphate + NADH + H+ (R01130, EC 1.1.1.205). Catalysed by IMP dehydrogenase: QIA34_00080.
2) Xanthosine 5'-phosphate => GMP. ATP + Xanthosine 5'-phosphate + Ammonia <=> AMP + Diphosphate + GMP (R01230, EC 6.3.5.2). Catalysed by GMP synthase (glutamine-hydrolysing): guaA (QIA34_00085). Alternatively: ATP + Xanthosine 5'-phosphate + L-Glutamine + H2O <=> AMP + Diphosphate + GMP + L-Glutamate (R01231, EC 6.3.5.2). Catalysed by GMP synthase (glutamine-hydrolysing): guaA.
3) GMP <=> GDP. Reaction R00332. No gene is listed for this step.
4) GDP <=> GTP. ATP + GDP <=> ADP + GTP (R00330, EC 2.7.4.6). Catalysed by nucleoside-diphosphate kinase: QIA34_02885.

[Reaction sequence 3 (genes listed for only part of it)]
1) ADP => dADP. Reaction R02017. No gene is listed for this step.
2) dADP <=> dATP. ATP + dADP <=> ADP + dATP (R01137, EC 2.7.4.6). Catalysed by nucleoside-diphosphate kinase: QIA34_02885.
3) New starting compound: GDP => dGDP. Reaction R02019. No gene is listed for this step.
4) dGDP <=> dGTP. ATP + dGDP <=> ADP + dGTP (R01857, EC 2.7.4.6). Catalysed by nucleoside-diphosphate kinase: QIA34_02885.
5) New starting compound: CDP => dCDP. Reaction R02024. No gene is listed for this step.
6) dCDP <=> dCTP. ATP + dCDP <=> ADP + dCTP (R02326, EC 2.7.4.6). Catalysed by nucleoside-diphosphate kinase: QIA34_02885.
7) New starting compound: UDP <=> dUDP. Reaction R02018. No gene is listed for this step.
8) dUDP <=> dUTP. ATP + dUDP <=> ADP + dUTP (R02331, EC 2.7.4.6). Catalysed by nucleoside-diphosphate kinase: QIA34_02885.

[Reaction sequence 4 (genes listed for only part of it)]
1) IMP => N6-(1,2-Dicarboxyethyl)-AMP. Reaction R01135. No gene is listed for this step.
2) N6-(1,2-Dicarboxyethyl)-AMP => AMP. Reaction R01083. No gene is listed for this step.
3) AMP <=> ADP. ATP + AMP <=> 2 ADP (R00127, EC 2.7.4.3). Catalysed by adenylate kinase: QIA34_02615.
4) ADP <=> ATP. ATP + NDP <=> ADP + Nucleoside triphosphate (R00331, EC 2.7.4.6). Catalysed by nucleoside-diphosphate kinase: QIA34_02885.

[Further reactions]
* dTMP => dTDP. ATP + dTMP <=> ADP + dTDP (R02094, EC 2.7.4.9). Catalysed by dTMP kinase: tmk (QIA34_04565).
* dTDP <=> dTTP. ATP + dTDP <=> ADP + dTTP (R02093, EC 2.7.4.6). Catalysed by nucleoside-diphosphate kinase: QIA34_02885.
* Adenosine => Inosine. Adenosine + H2O <=> Inosine + Ammonia (R01560, EC 3.5.4.4). Catalysed by purine-nucleoside/S-methyl-5'-thioadenosine phosphorylase / adenosine deaminase: pgeF (QIA34_02905).
* Inosine <=> Hypoxanthine. Inosine + Orthophosphate <=> Hypoxanthine + alpha-D-Ribose 1-phosphate (R01863, EC 2.4.2.1). Catalysed by purine-nucleoside/S-methyl-5'-thioadenosine phosphorylase / adenosine deaminase: pgeF.
* Guanosine <=> Guanine. Guanosine + Orthophosphate <=> Guanine + alpha-D-Ribose 1-phosphate (R02147, EC 2.4.2.1). Catalysed by purine-nucleoside/S-methyl-5'-thioadenosine phosphorylase / adenosine deaminase: pgeF.
* Adenine <=> AMP. AMP + Diphosphate <=> Adenine + 5-Phospho-alpha-D-ribose 1-diphosphate (R00190, EC 2.4.2.7). Catalysed by adenine phosphoribosyltransferase: QIA34_04480.
* Adenine => Hypoxanthine. Adenine + H2O <=> Hypoxanthine + Ammonia (R01244, EC 3.5.4.2). Catalysed by adenine deaminase: ade (QIA34_04825).
* Uridine => UMP. ATP + Uridine <=> ADP + UMP (R00964, EC 2.7.1.48). Catalysed by uridine kinase: udk (QIA34_00640).
* Uridine => UMP. GTP + Uridine <=> GDP + UMP (R00968, EC 2.7.1.48). Catalysed by uridine kinase: udk.
* Cytidine => CMP. ATP + Cytidine <=> ADP + CMP (R00513, EC 2.7.1.48). Catalysed by uridine kinase: udk.
* CMP <=> CDP. ATP + CMP <=> ADP + CDP (R00512, EC 2.7.4.25). Catalysed by CMP/dCMP kinase: cmk (QIA34_01195), cmk (QIA34_04695).
* Cytidine => CMP. GTP + Cytidine <=> GDP + CMP (R00517, EC 2.7.1.48). Catalysed by uridine kinase: udk.
* Cytidine => Uridine. Cytidine + H2O <=> Uridine + Ammonia (R01878, EC 3.5.4.5). Catalysed by cytidine deaminase: cdd (QIA34_03660).
* dUMP => dUDP. ATP + dUMP <=> ADP + dUDP (R02098, EC 2.7.4.9). Catalysed by dTMP kinase: tmk.
* Deoxyuridine => dUMP. ATP + Deoxyuridine <=> ADP + dUMP (R02099, EC 2.7.1.21). Catalysed by thymidine kinase: QIA34_04555.
* dCMP <=> dCDP. ATP + dCMP <=> ADP + dCDP (R01665, EC 2.7.4.25). Catalysed by CMP/dCMP kinase: cmk.
* Deoxycytidine => Deoxyuridine. Deoxycytidine + H2O <=> Deoxyuridine + Ammonia (R02485, EC 3.5.4.5). Catalysed by cytidine deaminase: cdd.
* Thymidine => dTMP. ATP + Thymidine <=> ADP + dTMP (R01567, EC 2.7.1.21). Catalysed by thymidine kinase: QIA34_04555.
* Adenosine <=> Adenine. Adenosine + Orthophosphate <=> Adenine + alpha-D-Ribose 1-phosphate (R01561, EC 2.4.2.1). Catalysed by purine-nucleoside/S-methyl-5'-thioadenosine phosphorylase / adenosine deaminase: pgeF.
* XTP => Xanthosine 5'-phosphate. XTP + H2O <=> Xanthosine 5'-phosphate + Diphosphate (R02720, EC 3.6.1.66). Catalysed by XTP/dITP diphosphohydrolase: rdgB (QIA34_01785).
* dIDP <=> dITP. ATP + dIDP <=> ADP + dITP (R03530, EC 2.7.4.6). Catalysed by nucleoside-diphosphate kinase: QIA34_02885.
* dITP => 2'-Deoxyinosine 5'-phosphate. dITP + H2O <=> 2'-Deoxyinosine 5'-phosphate + Diphosphate (R03531, EC 3.6.1.66). Catalysed by XTP/dITP diphosphohydrolase: rdgB.
* IDP <=> ITP. ATP + IDP <=> ADP + ITP (R00722, EC 2.7.4.6). Catalysed by nucleoside-diphosphate kinase: QIA34_02885.
* dAMP <=> dADP. ATP + dAMP <=> ADP + dADP (R01547, EC 2.7.4.3). Catalysed by adenylate kinase: QIA34_02615.

The pathway described above: Nucleotide metabolism - Borreliella yangtzensis
KEGG pathway byn01232
Class: Pathway map

[Modules complete in this genome]
* Pyrimidine ribonucleotide biosynthesis, UMP => UDP/UTP,CDP/CTP (M00052)
